One subsystem of AGORA2 Streptococcus agalactiae CCUG 44110, a genome-scale metabolic model of Streptococcus agalactiae CCUG 44110, version 2.01: 9 reactions and 10 genes.

1. acyl-carrier protein synthase, EC 2.7.8.7
   apoprotein + CoA → acyl carrier protein + H+ + adenosine 3,5-bismonophosphate(4-)  (cytosol)
   Genes: SAG0072_RS114790 or (SAG0072_RS114715 or WP_000448257.1)

2. 2-dehydropantoate 2-reductase, EC 1.1.1.169
   2-Dehydropantoate + H+ + NADPH → NADP+ + (R)-Pantoate  (cytosol)
   Genes: 1105264.3.854.peg

3. Pantothenate Kinase, EC 2.7.1.33
   ATP + (R)-Pantothenate → D-4-Phosphopantothenate + ADP + H+  (cytosol)
   Genes: 1105264.3.1984_7.peg

4. Phosphopantothenate-Cysteine Ligase, EC 6.3.2.-, 6.3.2.5
   D-4-Phosphopantothenate + ATP + L-cysteine → N-((R)-4-Phosphopantothenoyl)-L-cysteine + AMP + H+ + Diphosphate  (cytosol)
   Genes: SAG0072_RS115640

5. Phosphopantothenoylcysteine Decarboxylase, EC 4.1.1.36
   N-((R)-4-Phosphopantothenoyl)-L-cysteine + H+ → CO2 + Pantetheine 4-phosphate  (cytosol)
   Genes: 1105264.3.1128.peg

6. Phosphopantetheine Adenylyltransferase (Ec 2.7.7.3)
   ATP + H+ + Pantetheine 4-phosphate → Dephospho-CoA + Diphosphate  (cytosol)
   Genes: 1105264.3.1207_15.peg

7. Dephospho Coenzyme A Kinase, EC 2.7.1.24
   ATP + Dephospho-CoA → ADP + CoA + H+  (cytosol)
   Genes: 1105264.3.1478_12.peg

8. ATP:Pantothenate 4-Phosphotransferase, EC 2.7.1.33
   ATP + pantetheine ⇌ ADP + H+ + Pantetheine 4-phosphate  (cytosol)
   Genes: 1105264.3.1984_7.peg

9. (R)-4-Phosphopantothenate:L-Cysteine Ligase Ec:6.3.2.5
   D-4-Phosphopantothenate + CTP + L-cysteine → N-((R)-4-Phosphopantothenoyl)-L-cysteine + CMP + H+ + Diphosphate  (cytosol)
   Genes: 1105264.3.1129.peg

Subsystem: CoA synthesis